Cardiolipin Biosynthesis CL(16:1(9Z)/18:3(9Z,12Z,15Z)/20:3(8Z,11Z,14Z)/20:4(5Z,8Z,11Z,14Z)) (SMP0084310, PW085328)

Organism: Caenorhabditis elegans
Category: Metabolite Pathway / Metabolic

Steps:
1. NADH + Dihydroxyacetone phosphate + Hydrogen Ion => NAD + Glycerol 3-phosphate; catalyst: Glycerol-3-phosphate dehydrogenase [NAD(+)], cytoplasmic (gpdh-2)
2. Palmitoleyl-CoA + Glycerol 3-phosphate => Coenzyme A + LPA(16:1(9Z)/0:0); catalyst: Probable glycerol-3-phosphate acyltransferase, mitochondrial (acl-6)
3. LPA(16:1(9Z)/0:0) + alpha-Linolenoyl-CoA => Coenzyme A + PA(16:1(9Z)/18:3(9Z,12Z,15Z)); catalyst: Putative 1-acyl-sn-glycerol-3-phosphate acyltransferase acl-1 (acl-1)
4. Transport: PA(16:1(9Z)/18:3(9Z,12Z,15Z)) [Mitochondrial Outer Membrane] => PA(16:1(9Z)/18:3(9Z,12Z,15Z)) [Mitochondrial Inner Membrane]
5. PA(16:1(9Z)/18:3(9Z,12Z,15Z)) + Cytidine triphosphate => CDP-DG(16:1(9Z)/18:3(9Z,12Z,15Z)) + Pyrophosphate; catalyst: Phosphatidate cytidylyltransferase (cdgs-1); EC 2.7.7.41
6. CDP-DG(16:1(9Z)/18:3(9Z,12Z,15Z)) + Glycerol 3-phosphate => Cytidine monophosphate + PGP(16:1(9Z)/18:3(9Z,12Z,15Z)); catalyst: CDP-diacylglycerol--glycerol-3-phosphate 3-phosphatidyltransferase (pgs-1); EC 2.7.8.5
7. Water + PGP(16:1(9Z)/18:3(9Z,12Z,15Z)) => PG(16:1(9Z)/18:3(9Z,12Z,15Z)) + Phosphate; catalyst: Uncharacterized protein (F13D11.3)
8. CDP-DG(20:3(8Z,11Z,14Z)/20:4(5Z,8Z,11Z,14Z)) + PG(16:1(9Z)/18:3(9Z,12Z,15Z)) => Cytidine monophosphate + CL(16:1(9Z)/18:3(9Z,12Z,15Z)/20:3(8Z,11Z,14Z)/20:4(5Z,8Z,11Z,14Z)); catalyst: Probable cardiolipin synthase (CMP-forming) (crls-1)

Linked pathways:
Glycolysis via Dihydroxyacetone phosphate

Proteins:
Probable glycerol-3-phosphate dehydrogenase 2 (gpdh-2, P34517); Probable cardiolipin synthase (CMP-forming) (crls-1, O01916); Uncharacterized protein (F13D11.3, Q19388); CDP-diacylglycerol--glycerol-3-phosphate 3-phosphatidyltransferase (pgs-1, Q9BL79); Phosphatidate cytidylyltransferase (cdgs-1, P53439); Putative 1-acyl-sn-glycerol-3-phosphate acyltransferase acl-1 (acl-1, Q93841); Probable glycerol-3-phosphate acyltransferase, mitochondrial (acl-6, Q22949)

Metabolites:
CDP-DG(16:1(9Z)/18:3(9Z,12Z,15Z)); CDP-DG(20:3(8Z,11Z,14Z)/20:4(5Z,8Z,11Z,14Z)); CL(16:1(9Z)/18:3(9Z,12Z,15Z)/20:3(8Z,11Z,14Z)/20:4(5Z,8Z,11Z,14Z)); Coenzyme A; Cytidine monophosphate; Cytidine triphosphate; Dihydroxyacetone phosphate; Glycerol 3-phosphate; Hydrogen Ion; LPA(16:1(9Z)/0:0); NAD; NADH; PA(16:1(9Z)/18:3(9Z,12Z,15Z)); PG(16:1(9Z)/18:3(9Z,12Z,15Z)); PGP(16:1(9Z)/18:3(9Z,12Z,15Z)); Palmitoleyl-CoA; Phosphate; Pyrophosphate; Water; alpha-Linolenoyl-CoA

Description:
Cardiolipin (CL) is an important component of the inner mitochondrial membrane where it constitutes about 20% of the total lipid composition. It is essential for the optimal function of numerous enzymes that are involved in mitochondrial energy metabolism (Wikipedia). Cardiolipin biosynthesis occurs mainly in the mitochondria, but there also exists an alternative synthesis route for CDP-diacylglycerol that takes place in the endoplasmic reticulum. This second route may supplement this pathway. All membrane-localized enzymes are coloured dark green in the image. First, dihydroxyacetone phosphate (or glycerone phosphate) from glycolysis is used by the cytosolic enzyme glycerol-3-phosphate dehydrogenase [NAD(+)] to synthesize sn-glycerol 3-phosphate. Second, the mitochondrial outer membrane enzyme glycerol-3-phosphate acyltransferase esterifies an acyl-group to the sn-1 position of sn-glycerol 3-phosphate to form 1-acyl-sn-glycerol 3-phosphate (lysophosphatidic acid or LPA). Third, the enzyme 1-acyl-sn-glycerol-3-phosphate acyltransferase converts LPA into phosphatidic acid (PA or 1,2-diacyl-sn-glycerol 3-phosphate) by esterifying an acyl-group to the sn-2 position of the glycerol backbone. PA is then transferred to the inner mitochondrial membrane to continue cardiolipin synthesis. Fourth, magnesium-dependent phosphatidate cytidylyltransferase catalyzes the conversion of PA into CDP-diacylglycerol. Fifth, CDP-diacylglycerol--glycerol-3-phosphate 3-phosphatidyltransferase synthesizes phosphatidylglycerophosphate (PGP). Sixth, phosphatidylglycerophosphatase and protein-tyrosine phosphatase dephosphorylates PGP to form phosphatidylglycerol (PG). Last, cardiolipin synthase catalyzes the synthesis of cardiolipin by transferring a phosphatidyl group from a second CDP-diacylglycerol to PG.

References:
PMID 22409430, PMID 28978773, PMID 26121959, PMID 7906398, PMID 9851916, PMID 24449268